28127.0 (lanl/friendlyNets): ubiquinol-8 biosynthesis (eukaryotic)
Organism: Hoylesella buccalis
3 reactions.
The model file names no subsystems; reactions are grouped by the subsystem or pathway that their identifiers have in BiGG, VMH, KEGG or MetaCyc, so a group may be only a fragment of its pathway.

- NADPH + O2 + H+ + 3-Octaprenyl-4-hydroxybenzoate => 3,4-dihydroxy-5-all-trans-octaprenylbenzoate + H2O + NADP in the cytosol. RXN-9277 (EC 1.14.13.-), no gene assigned.
- S-Adenosyl-L-methionine + 3,4-dihydroxy-5-all-trans-octaprenylbenzoate => S-Adenosyl-homocysteine + H+ + 3-(3,7,11,15,19,23-octamethyltetracosa-2,6,10,14,18,22-hexaenyl) -4-hydroxy-5-methoxy-benzoic acid in the cytosol. 3-octaprenyl-4,5-dihydroxybenzoate methyltransferase (EC 2.1.1.114), no gene assigned.
- 3-(3,7,11,15,19,23-octamethyltetracosa-2,6,10,14,18,22-hexaenyl) -4-hydroxy-5-methoxy-benzoic acid + H+ => CO2 + 2-Octaprenyl-6-methoxyphenol in the cytosol. RXN-9283 (EC 4.1.1.-), no gene assigned.